AGORA 1.03 Bacteroides sp. 2_1_7: Arginine and proline metabolism
Organism: Bacteroides sp. 2_1_7
19 reactions and 17 genes.

- N(2)-acetyl-L-ornithine + Carbamoyl phosphate → N-Acetyl-L-citrulline + phosphate in the cytosol. N-acetylornithine carbamoyltransferase, encoded by 457388.5.peg.2346.
- N(2)-acetyl-L-ornithine + 2-Oxoglutarate ⇌ 2-acetamido-5-oxopentanoate + L-glutamate(1-) in the cytosol. acetylornithine transaminase (EC 2.6.1.11), encoded by 457388.5.peg.4165.
- ATP + L-glutamate(1-) → ADP + L-Glutamate 5-phosphate in the cytosol. glutamate 5-kinase (EC 2.7.2.11), encoded by 457388.5.peg.2343.
- L-Glutamate 5-phosphate + H+ + NADPH ⇌ L-Glutamate 5-semialdehyde + NADP+ + phosphate in the cytosol. Glutamate-5-semialdehyde dehydrogenase, reversible, encoded by 457388.5.peg.2344.
- N(2)-acetyl-L-ornithine + L-glutamate(1-) ⇌ N-acetyl-L-glutamate(2-) + Ornithine in the cytosol. ornithine transacetylase (EC 2.3.1.35), encoded by 457388.5.peg.425.
- N-acetyl-L-glutamate(2-) + ATP → N-acetyl-L-gamma-glutamyl phosphate(3-) + ADP in the cytosol. acetylglutamate kinase (EC 2.7.2.8), encoded by 457388.5.peg.2891.
- Ornithine + Succinate → H2O + N2-Succinyl-L-ornithine in the cytosol. putative succinylornthine synthesis (hypothetical reaction), no gene assigned.
- Carbamoyl phosphate + N2-Succinyl-L-ornithine → phosphate + N-succinyl-L-citrulline in the cytosol. N-succinyl-L-ornithine transcarbamylase, no gene assigned.
- H2O + N-succinyl-L-citrulline → L-citrulline + H+ + Succinate in the cytosol. N-succinyl-L-citrulline desuccinylase (spontaneous), no gene assigned.
- 2-Oxoglutarate + Ornithine → L-Glutamate 5-semialdehyde + L-glutamate(1-) in the cytosol. ornithine transaminase (EC 2.6.1.13), encoded by 457388.5.peg.3517.
- agmatinium(2+) + H2O → N-Carbamoylputrescine + Ammonium in the cytosol. Agmantine deiminase, encoded by 457388.5.peg.1169.
- H2O + 2 H+ + N-Carbamoylputrescine → CO2 + Ammonium + Putrescine in the cytosol. N-Carbamoylputrescine amidase, encoded by 457388.5.peg.1170.
- 2-Oxoglutarate + erythro-4-hydroxy-L-glutamate(1-) → 4-hydroxy-2-oxoglutarate(2-) + L-glutamate(1-) in the cytosol. L-Erythro-4-Hydroxyglutamate:2-Oxoglutarate Aminotransferase (EC 2.6.1.23), encoded by 457388.5.peg.1103 or 457388.5.peg.2096 or 457388.5.peg.68 or 457388.5.peg.984.
- 4-hydroxy-2-oxoglutarate(2-) ⇌ glyoxylate + pyruvate in the cytosol. 2-dehydro-3-deoxy-phosphogluconate aldolase (EC 4.1.3.16, 4.1.3.42), encoded by 457388.5.peg.344.
- 5-Methylthio-5-deoxy-D-ribose 1-phosphate ⇌ 5-Methylthio-5-deoxy-D-ribulose 1-phosphate in the cytosol. 5-Methylthioribose-1-Phosphate Isomerase (EC 5.3.1.23), encoded by 457388.5.peg.2362.
- NADP+ + L-proline ⇌ 1-Pyrroline-5-carboxylate + 2 H+ + NADPH in the cytosol. L-ProlineNADP+ 5-oxidoreductase, encoded by 457388.5.peg.2335.
- NAD+ + L-proline → 1-Pyrroline-5-carboxylate + 2 H+ + NADH in the cytosol. L-ProlineNAD+ 5-Oxidoreductase (EC 1.5.1.2, 1.5.99.8), encoded by 457388.5.peg.2335.
- Acetyl-CoA + Spermidine → N(1)-acetylspermidinium(2+) + CoA + H+ in the cytosol. Spermidine acetyltransferase (EC 2.3.1.57), encoded by 457388.5.peg.2555.
- Acetyl-CoA + Spermidine → CoA + H+ + N(8)-acetylspermidinium(2+) in the cytosol. Spermidine acetyltransferase (N8) (EC 2.3.1.57, 2.6.1.29), encoded by 457388.5.peg.2555.

Genes: 457388.5.peg.2891, 457388.5.peg.2346, 457388.5.peg.4165, 457388.5.peg.1169, 457388.5.peg.344, 457388.5.peg.1103, 457388.5.peg.2096, 457388.5.peg.68, 457388.5.peg.984, 457388.5.peg.2344, 457388.5.peg.2343, 457388.5.peg.2362, 457388.5.peg.1170, 457388.5.peg.3517, 457388.5.peg.425, 457388.5.peg.2335, 457388.5.peg.2555